One subsystem of Mycoplasmatales_NWS_MAG_00008__testmultiplegenomes_RAST_fbamodel_SEED_model (TheMEMOLab/SalmonMicrobialGenomeAtlas_SMGA), a genome-scale metabolic model of an organism or community that the file does not name: 9 reactions.
The model file names no subsystems; reactions are grouped by the subsystem or pathway that their identifiers have in BiGG, VMH, KEGG or MetaCyc, so a group may be only a fragment of its pathway.

1. Chorismate hydroxymutase, EC 5.4.4.2, 5.4.99.6
   Chorismate → Isochorismate  (cytosol_0)
   Genes: unknown gene

2. rxn03397_c0, EC 2.1.1.201
   2-Octaprenyl-6-methoxy-1,4-benzoquinone + S-Adenosyl-L-methionine → S-Adenosyl-homocysteine + 2-Octaprenyl-3-methyl-6-methoxy-1,4-benzoquinone + H+  (cytosol_0)
   Genes: unknown gene

3. 2 Octaprenyl 3 methyl 6 methoxy 1 4 benzoquinone NADPH2 oxygen oxidoreductase, EC 1.14.13.-
   O2 + 2-Octaprenyl-3-methyl-6-methoxy-1,4-benzoquinone + NADPH + H+ → H2O + NADP + 2-Octaprenyl-3-methyl-5-hydroxy-6-methoxy-1,4-benzoquinone  (cytosol_0)
   Genes: unknown gene

4. 3-demethylubiquinone-9 3-o-methyltransferase, EC 2.1.1.64
   S-Adenosyl-L-methionine + 2-Octaprenyl-3-methyl-5-hydroxy-6-methoxy-1,4-benzoquinone → Ubiquinone-8 + H+ + S-Adenosyl-homocysteine  (cytosol_0)
   Genes: unknown gene

5. all trans octaprenyl diphosphate 4 hydroxybenzoate 3 octaprenyltransferase, EC 2.5.1.-, 2.5.1.39
   Farnesylfarnesylgeraniol + 4-Hydroxybenzoate → H+ + 3-Octaprenyl-4-hydroxybenzoate + PPi  (cytosol_0)
   Genes: unknown gene

6. 3 octaprenyl 4 hydroxybenzoate carboxy lyase, EC 4.1.1.-
   H+ + 3-Octaprenyl-4-hydroxybenzoate → CO2 + 2-Octaprenylphenol  (cytosol_0)
   Genes: unknown gene

7. 1R 6R 6 hydroxy 2 succinylcyclohexa 2 4 diene 1 carboxylate hydrolyase 2 succinylbenzoate forming, EC 4.2.1.113
   SHCHC → Succinylbenzoate + H2O  (cytosol_0)
   Genes: unknown gene

8. O-Succinylbenzoate:CoA ligase (AMP-forming), EC 6.2.1.26
   ATP + Succinylbenzoate + CoA → PPi + Succinylbenzoyl-CoA + AMP + H+  (cytosol_0)
   Genes: unknown gene

9. S adenosyl L methionine 3 all trans octaprenylbenzene 1 2 diol 2 O methyltransferase, EC 2.1.1.222
   S-Adenosyl-L-methionine + 2-Octaprenyl-6-hydroxyphenol → H+ + S-Adenosyl-homocysteine + 2-Octaprenyl-6-methoxyphenol  (cytosol_0)
   Genes: unknown gene

Subsystem: Ubiquinone and other terpenoid-quinone biosynthesis